Phosphatidylethanolamine Biosynthesis PE(22:5(7Z,10Z,13Z,16Z,19Z)/15:0) (SMP0131668, PW133336)

Organism: Mus musculus
Category: Metabolite Pathway / Metabolic
Propagated by homology from PW016654

Summary:
Phosphatidylethanolamines (PE) are a class of phospholipids that incorporate a phosphoric acid headgroup into a diacylglycerol backbone. They are the second most abundant phospholipid in eukaryotic cell membranes, and contrary to phosphatidylcholine, it is concentrated with phosphatidylserine in the cell membrane's inner leaflet. In Homo sapiens, there exist two phosphatidylethanolamine biosynthesis pathways. In the visualization, all enzymes that are dark green in colour are membrane-localized. The first pathway synthesizes phosphatidylethanolamine from ethanolamine via the Kennedy pathway. First, the cytosol-localized enzyme choline/ethanolamine kinase catalyzes the conversion of choline into phosphocholine. Second, choline-phosphate cytidylyltransferase, localized to the endoplasmic reticulum membrane, catalyzes the conversion of phosphocholine to CDP-choline. Last, choline/ethanolaminephosphotransferase catalyzes phosphatidylcholine biosynthesis from CDP-choline. It requires either magnesium or manganese ions as cofactors. Phosphatidylethanolamine is also synthesized from phosphatidylserine at the mitochondrial inner membrane by phosphatidylserine decarboxylase. Phosphatidylserine, itself, is synthesized using a base-exchange reaction with phosphatidylcholine. This reaction is catalyzed by phosphatidylserine synthase which is located in the endoplasmic reticulum membrane.

Proteins:
Ethanolamine-phosphate cytidylyltransferase (Pcyt2, Q922E4)

Metabolites:
Adenosine diphosphate; Adenosine triphosphate; Carbon dioxide; CDP-ethanolamine; Choline; Cytidine monophosphate; Cytidine triphosphate; DG(22:5(7Z,10Z,13Z,16Z,19Z)/15:0/0:0); Ethanolamine; Hydrogen Ion; L-Serine; O-Phosphoethanolamine; PC(22:5(7Z,10Z,13Z,16Z,19Z)/15:0); PE(22:5(7Z,10Z,13Z,16Z,19Z)/15:0); Phosphatidylcholine; PS(22:5(7Z,10Z,13Z,16Z,19Z)/15:0); Pyrophosphate

Reactions among these elements:
1. Ethanolamine + Adenosine triphosphate => O-Phosphoethanolamine + Adenosine diphosphate + Hydrogen Ion; enzyme: Choline/ethanolamine kinase (Chka)
2. Cytidine triphosphate + O-Phosphoethanolamine => Pyrophosphate + CDP-ethanolamine; enzyme: Ethanolamine-phosphate cytidylyltransferase (Pcyt2)
3. CDP-ethanolamine + DG(22:5(7Z,10Z,13Z,16Z,19Z)/15:0/0:0) => Cytidine monophosphate + PE(22:5(7Z,10Z,13Z,16Z,19Z)/15:0); enzyme: Choline/ethanolaminephosphotransferase
4. PC(22:5(7Z,10Z,13Z,16Z,19Z)/15:0) + L-Serine => Choline + PS(22:5(7Z,10Z,13Z,16Z,19Z)/15:0); enzyme: Phosphatidylserine synthase
5. PS(22:5(7Z,10Z,13Z,16Z,19Z)/15:0) => PE(22:5(7Z,10Z,13Z,16Z,19Z)/15:0) + Carbon dioxide; enzyme: Phosphatidylserine decarboxylase

References:
PMID 9714798, PMID 10706593, PMID 19468303, PMID 15489334, PMID 21183079, PMID 9516423